Lactobacillus rapi DSM 19907 = JCM 15042 (Tjmoutinho/Lactobacillus): Purine metabolism
Organism: Lentilactobacillus rapi DSM 19907 = JCM 15042
57 reactions and 44 genes.
The model file names no subsystems; reactions are grouped by the subsystem or pathway that their identifiers have in BiGG, VMH, KEGG or MetaCyc, so a group may be only a fragment of its pathway.

1. ATP phosphohydrolase (protein-secreting), EC 3.6.1.15, 3.6.1.3, 3.6.1.5
   H2O + ATP -> ADP + Phosphate + H+  (cytosol)
   Genes: 1423795_._5_._peg_._1522 or 1423795_._5_._peg_._2062

2. guanosine-3',5'-bis(diphosphate) 3'-diphosphohydrolase, EC 3.1.7.2
   H2O + Guanosine 3',5'-bis(diphosphate) -> PPi + GDP  (cytosol)
   Genes: 1423795_._5_._peg_._441

3. ATP:AMP phosphotransferase, EC 2.7.4.3
   ATP + AMP + H+ <-> 2 ADP  (cytosol)
   Genes: 1423795_._5_._peg_._805

4. ATP:deoxyguanosine 5'-phosphotransferase, EC 2.7.1.113
   ATP + Deoxyguanosine <-> ADP + H+ + dGMP  (cytosol)
   Genes: ((1423795_._5_._peg_._196 or 1423795_._5_._peg_._837) and (1423795_._5_._peg_._196 or 1423795_._5_._peg_._837)) or (1423795_._5_._peg_._196 or 1423795_._5_._peg_._837)

5. ATP:(d)GMP phosphotransferase, EC 2.7.4.12, 2.7.4.8
   ATP + H+ + dGMP <-> ADP + dGDP  (cytosol)
   Genes: 1423795_._5_._peg_._303 or 1423795_._5_._peg_._303

6. Adenosine ribohydrolase, EC 3.2.2.1, 3.2.2.7, 3.2.2.8
   H2O + Adenosine <-> D-Ribose + Adenine  (cytosol)
   Genes: 1423795_._5_._peg_._1886 or 1423795_._5_._peg_._2432

7. Xanthosine ribohydrolase, EC 3.2.2.1, 3.2.2.8
   H2O + Xanthosine <-> D-Ribose + XAN  (cytosol)
   Genes: 1423795_._5_._peg_._1886 or 1423795_._5_._peg_._2432

8. Inosine ribohydrolase, EC 3.2.2.1, 3.2.2.2, 3.2.2.8
   H2O + Inosine <-> D-Ribose + HYXN  (cytosol)
   Genes: 1423795_._5_._peg_._1886 or 1423795_._5_._peg_._2432

9. Guanosine ribohydrolase, EC 3.2.2.1, 3.2.2.8
   H2O + Guanosine <-> D-Ribose + Guanine  (cytosol)
   Genes: 1423795_._5_._peg_._1886 or 1423795_._5_._peg_._2432

10. guanosine:phosphate alpha-D-ribosyltransferase, EC 2.4.2.1, 2.4.2.15
   Phosphate + Guanosine <-> Guanine + Ribose 1-phosphate  (cytosol)
   Genes: 1423795_._5_._peg_._774

11. GMP:diphosphate 5-phospho-alpha-D-ribosyltransferase, EC 2.4.2.22, 2.4.2.7, 2.4.2.8
   PRPP + Guanine -> PPi + H+ + GMP  (cytosol)
   Genes: 1423795_._5_._peg_._1568

12. inosine-5'-phosphate:NADP+ oxidoreductase (aminating), EC 1.6.6.8, 1.7.1.7
   NADPH + 2 H+ + GMP -> NADP + NH3 + IMP  (cytosol)
   Genes: 1423795_._5_._peg_._2453

13. IMP:L-aspartate ligase (GDP-forming), EC 6.3.4.4
   GTP + L-Aspartate + IMP -> Phosphate + GDP + 2 H+ + Adenylosuccinate  (cytosol)
   Genes: 1423795_._5_._peg_._2454

14. N6-(1,2-dicarboxyethyl)AMP AMP-lyase (fumarate-forming), EC 4.3.2.2
   Adenylosuccinate <-> AMP + Fumarate  (cytosol)
   Genes: 1423795_._5_._peg_._2455 or 1423795_._5_._peg_._2455

15. 1-(5'-Phosphoribosyl)-5-amino-4-(N-succinocarboxamide)-imidazole AMP-lyase, EC 4.3.2.2
   SAICAR <-> H+ + Fumarate + AICAR  (cytosol)
   Genes: 1423795_._5_._peg_._2455 or 1423795_._5_._peg_._2455

16. 10-Formyltetrahydrofolate:5'-phosphoribosyl-5-amino-4-imidazolecarboxamide formyltransferase, EC 2.1.2.3
   10-Formyltetrahydrofolate + AICAR <-> Tetrahydrofolate + FAICAR  (cytosol)
   Genes: 1423795_._5_._peg_._1766 and 1423795_._5_._peg_._1766

17. 10-Formyltetrahydrofolate:5'-phosphoribosylglycinamide formyltransferase, EC 2.1.2.2
   10-Formyltetrahydrofolate + GAR <-> H+ + Tetrahydrofolate + N-Formyl-GAR  (cytosol)
   Genes: 1423795_._5_._peg_._1765 or 1423795_._5_._peg_._1765

18. 5'-Phosphoribosylformylglycinamide:L-glutamine amido-ligase (ADP-forming), EC 6.3.5.3
   H2O + ATP + L-Glutamine + N-Formyl-GAR -> ADP + Phosphate + L-Glutamate + H+ + 5'-Phosphoribosylformylglycinamidine  (cytosol)
   Genes: 1423795_._5_._peg_._1761 and 1423795_._5_._peg_._1762

19. 2-(Formamido)-N1-(5-phosphoribosyl)acetamidine cyclo-ligase (ADP-forming), EC 6.3.3.1
   ATP + 5'-Phosphoribosylformylglycinamidine <-> ADP + Phosphate + H+ + AIR  (cytosol)
   Genes: 1423795_._5_._peg_._1764 or 1423795_._5_._peg_._1764

20. IMP 1,2-hydrolase (decyclizing), EC 2.1.2.3, 3.5.4.10
   H2O + IMP <-> FAICAR  (cytosol)
   Genes: 1423795_._5_._peg_._1766 and 1423795_._5_._peg_._1766

21. IMP:NAD+ oxidoreductase, EC 1.1.1.205
   H2O + NAD + IMP <-> NADH + H+ + XMP  (cytosol)
   Genes: 1423795_._5_._peg_._1038

22. ATP:GMP phosphotransferase, EC 2.7.4.8
   ATP + H+ + GMP <-> ADP + GDP  (cytosol)
   Genes: 1423795_._5_._peg_._303 or 1423795_._5_._peg_._303

23. Deoxyguanosine:orthophosphate ribosyltransferase, EC 2.4.2.1, 2.4.2.4
   Phosphate + Deoxyguanosine <-> Guanine + deoxyribose-1-phosphate  (cytosol)
   Genes: 1423795_._5_._peg_._774

24. Guanine aminohydrolase, EC 3.5.4.3
   H2O + H+ + Guanine -> NH3 + XAN  (cytosol)
   Genes: 1423795_._5_._peg_._1978

25. XMP:pyrophosphate phosphoribosyltransferase, EC 2.4.2.22, 2.4.2.8
   PRPP + XAN -> PPi + H+ + XMP  (cytosol)
   Genes: 1423795_._5_._peg_._1568 or 1423795_._5_._peg_._789

26. Xanthosine:orthophosphate ribosyltransferase, EC 2.4.2.-, 2.4.2.1
   Phosphate + Xanthosine <-> XAN + Ribose 1-phosphate  (cytosol)
   Genes: 1423795_._5_._peg_._774

27. inosine:phosphate alpha-D-ribosyltransferase, EC 2.4.2.1, 2.4.2.15
   Phosphate + Inosine <-> HYXN + Ribose 1-phosphate  (cytosol)
   Genes: 1423795_._5_._peg_._774

28. IMP:diphosphate phospho-D-ribosyltransferase, EC 2.4.2.8
   PRPP + HYXN -> PPi + H+ + IMP  (cytosol)
   Genes: 1423795_._5_._peg_._1568

29. Deoxyinosine:orthophosphate ribosyltransferase, EC 2.4.2.1, 2.4.2.4
   Phosphate + Deoxyinosine <-> HYXN + deoxyribose-1-phosphate  (cytosol)
   Genes: 1423795_._5_._peg_._774

30. Deoxyadenosine:orthophosphate ribosyltransferase, EC 2.4.2.1
   Phosphate + Deoxyadenosine <-> Adenine + deoxyribose-1-phosphate  (cytosol)
   Genes: 1423795_._5_._peg_._774

31. Adenine aminohydrolase, EC 3.5.4.2
   H2O + H+ + Adenine -> NH3 + HYXN  (cytosol)
   Genes: 1423795_._5_._peg_._1980

32. AMP:diphosphate phospho-D-ribosyltransferase, EC 2.4.2.7, 2.4.2.8
   PRPP + Adenine -> PPi + AMP + H+  (cytosol)
   Genes: 1423795_._5_._peg_._1911

33. Adenosine:phosphate alpha-D-ribosyltransferase, EC 2.4.2.1
   Phosphate + Adenosine <-> Adenine + Ribose 1-phosphate  (cytosol)
   Genes: 1423795_._5_._peg_._774

34. urate-3-ribonucleoside:phosphate D-ribosyltransferase, EC 2.4.2.16
   Phosphate + Urate-3-ribonucleoside <-> Urate + Ribose 1-phosphate  (cytosol)
   Genes: 1423795_._5_._peg_._772

35. 5-phosphoribosylamine:diphosphate phospho-alpha-D-ribosyltransferase (glutamate-amidating), EC 2.4.2.14
   H2O + L-Glutamine + PRPP -> PPi + L-Glutamate + H+ + 5-Phosphoribosylamine  (cytosol)
   Genes: 1423795_._5_._peg_._1763 or 1423795_._5_._peg_._2567

36. 5-Phospho-D-ribosylamine:glycine ligase (ADP-forming), EC 6.3.4.13
   ATP + Glycine + 5-Phosphoribosylamine -> ADP + Phosphate + H+ + GAR  (cytosol)
   Genes: 1423795_._5_._peg_._1767

37. 1-(5-Phosphoribosyl)-5-amino-4-carboxyimidazole:L-aspartate ligase (ADP-forming), EC 6.3.2.6
   ATP + L-Aspartate + 5'-Phosphoribosyl-4-carboxy-5-aminoimidazole -> ADP + Phosphate + H+ + SAICAR  (cytosol)
   Genes: 1423795_._5_._peg_._1759 or 1423795_._5_._peg_._1764

38. ADPribose ribophosphohydrolase, EC 3.6.1.-, 3.6.1.13, 3.6.1.21
   H2O + ADPribose -> AMP + 2 H+ + ribose-5-phosphate  (cytosol)
   Genes: 1423795_._5_._peg_._2114

39. ATP:deoxyadenosine 5'-phosphotransferase, EC 2.7.1.76
   ATP + Deoxyadenosine <-> ADP + H+ + dAMP  (cytosol)
   Genes: (1423795_._5_._peg_._196 or 1423795_._5_._peg_._837) and (1423795_._5_._peg_._196 or 1423795_._5_._peg_._837)

40. ATP:dAMP phosphotransferase, EC 2.7.4.11, 2.7.4.3
   ATP + H+ + dAMP <-> ADP + dADP  (cytosol)
   Genes: 1423795_._5_._peg_._805

41. 2'-Deoxyadenosine 5'-diphosphate:oxidized-thioredoxin 2'-oxidoreductase, EC 1.17.4.1
   ADP + trdrd -> H2O + dADP + trdox  (cytosol)
   Genes: 1423795_._5_._peg_._1956 and 1423795_._5_._peg_._2329 and 1423795_._5_._peg_._2330

42. ATP:GTP 3'-diphosphotransferase, EC 2.7.6.5
   ATP + GTP <-> AMP + 2 H+ + Guanosine 5'-triphosphate,3'-diphosphate  (cytosol)
   Genes: 1423795_._5_._peg_._441 or (1423795_._5_._peg_._1845 or 1423795_._5_._peg_._2090)

43. 2',3'-Cyclic AMP 3'-nucleotidohydrolase, EC 3.1.4.16
   H2O + 2',3'-Cyclic AMP -> H+ + 3'-AMP  (cytosol)
   Genes: 1423795_._5_._peg_._2424

44. 2',3'-Cyclic GMP 3'-nucleotidohydrolase, EC 3.1.4.16
   H2O + 2',3'-Cyclic GMP -> H+ + Gp  (cytosol)
   Genes: 1423795_._5_._peg_._2424

45. ATP:adenosine 5'-phosphotransferase, EC 2.7.1.20, 2.7.1.74
   ATP + Adenosine <-> ADP + AMP + H+  (cytosol)
   Genes: 1423795_._5_._peg_._240

46. 2'-Deoxyguanosine 5'-diphosphate:oxidized-thioredoxin 2'-oxidoreductase, EC 1.17.4.1
   GDP + trdrd -> H2O + dGDP + trdox  (cytosol)
   Genes: 1423795_._5_._peg_._1956 and 1423795_._5_._peg_._2329 and 1423795_._5_._peg_._2330

47. ATP:carbamate phosphotransferase, EC 2.7.2.2
   ATP + CO2 + NH3 <-> ADP + 2 H+ + Carbamoylphosphate  (cytosol)
   Genes: 1423795_._5_._peg_._2406 or 1423795_._5_._peg_._2407 or 1423795_._5_._peg_._2691

48. 5-Hydroxyisourate amidohydrolase, EC 3.5.2.17
   H2O + 5-Hydroxyisourate -> H+ + 5-Hydroxy-2-oxo-4-ureido-2,5-dihydro-1H-imidazole-5-carboxylate  (cytosol)
   Genes: 1423795_._5_._peg_._1668

49. rxn04457
   5-Hydroxy-2-oxo-4-ureido-2,5-dihydro-1H-imidazole-5-carboxylate -> CO2 + (R)-Allantoin  (cytosol)

50. allantoate amidinohydrolase (decarboxylating), EC 3.5.3.9
   H2O + 2 H+ + Allantoate -> CO2 + NH3 + Ureidoglycine  (cytosol)
   Genes: 1423795_._5_._peg_._2697

51. Ureidoglycine aminohydrolase, EC 3.5.3.-, 3.5.3.26
   H2O + Ureidoglycine <-> NH3 + Ureidoglycolate  (cytosol)
   Genes: 1423795_._5_._peg_._2697 or 1423795_._5_._peg_._1719

52. (S)-Ureidoglycolate:NADP+ oxidoreductase, EC 1.1.1.154
   NADP + Ureidoglycolate <-> NADPH + H+ + Oxalurate  (cytosol)
   Genes: 1423795_._5_._peg_._2695 or 1423795_._5_._peg_._2695

53. (S)-Ureidoglycolate:NAD+ oxidoreductase, EC 1.1.1.154, 1.1.1.350
   NAD + Ureidoglycolate <-> NADH + H+ + Oxalurate  (cytosol)
   Genes: 1423795_._5_._peg_._2695 or 1423795_._5_._peg_._2695

54. Deoxyadenosine aminohydrolase, EC 3.5.4.4
   H2O + H+ + Deoxyadenosine -> NH3 + Deoxyinosine  (cytosol)
   Genes: 1423795_._5_._peg_._1978

55. Adenosine aminohydrolase, EC 3.5.4.4
   H2O + H+ + Adenosine -> NH3 + Inosine  (cytosol)
   Genes: 1423795_._5_._peg_._1978

56. rxn03323, EC 3.5.3.-
   H2O + 2 H+ + 5-Ureido-4-imidazole carboxylate <-> CO2 + NH3 + 5-Amino-4-imidazole carboxylate  (cytosol)
   Genes: 1423795_._5_._peg_._1719

57. 2'-Deoxyguanosine 5'-triphosphate:oxydized-thioredoxin 2'-oxidoreductase, EC 1.17.4.2
   GTP + trdrd -> H2O + dGTP + trdox  (cytosol)

Genes: 1423795_._5_._peg_._1568, 1423795_._5_._peg_._1522, 1423795_._5_._peg_._2062, 1423795_._5_._peg_._774, 1423795_._5_._peg_._2455, 1423795_._5_._peg_._441, 1423795_._5_._peg_._2453, 1423795_._5_._peg_._805, 1423795_._5_._peg_._1980, 1423795_._5_._peg_._2695, 1423795_._5_._peg_._196, 1423795_._5_._peg_._837, 1423795_._5_._peg_._1886, 1423795_._5_._peg_._2432, 1423795_._5_._peg_._1911, 1423795_._5_._peg_._1763, 1423795_._5_._peg_._2567, 1423795_._5_._peg_._2454, 1423795_._5_._peg_._303, 1423795_._5_._peg_._1759, 1423795_._5_._peg_._1764, 1423795_._5_._peg_._789, 1423795_._5_._peg_._1766, 1423795_._5_._peg_._2114, 1423795_._5_._peg_._2697, 1423795_._5_._peg_._1719, 1423795_._5_._peg_._1767, 1423795_._5_._peg_._772, 1423795_._5_._peg_._1956, 1423795_._5_._peg_._2329, 1423795_._5_._peg_._2330, 1423795_._5_._peg_._1845, 1423795_._5_._peg_._2090, 1423795_._5_._peg_._2424, 1423795_._5_._peg_._1038, 1423795_._5_._peg_._1761, 1423795_._5_._peg_._1762, 1423795_._5_._peg_._240, 1423795_._5_._peg_._2406, 1423795_._5_._peg_._2407, 1423795_._5_._peg_._2691, 1423795_._5_._peg_._1668, 1423795_._5_._peg_._1978, 1423795_._5_._peg_._1765